1610491.6 (emmamglass/ProbioticsAndWomensHealth): Lipopolysaccharide biosynthesis
Organism: Lampropedia cohaerens
12 reactions and 19 genes.
The model file names no subsystems; reactions are grouped by the subsystem or pathway that their identifiers have in BiGG, VMH, KEGG or MetaCyc, so a group may be only a fragment of its pathway.
Gene identifiers with a prefix, such as rhy:RD110_12185, appear to be sequence matches in KEGG and can belong to other species.

reaction | equation | compartment | EC | gene rule | PMID
rxn20046_c: Udp-2,3-Diacylglucosamine Pyrophosphatase | UDP-2,3-bis(3-hydroxytetradecanoyl)glucosamine + H2O => UMP + Lipid X + 2 H+ | cytosol | 3.6.1.54 | rhy:RD110_12185 | -
rxn03159_c: Udp-2,3-Bis(3-Hydroxytetradecanoyl)Glucosamine:2,3-Bis-(3-Hydroxytetradecanoyl)-Alpha-D-Glucosaminyl-1-Phosphate 2,3-Bis(3-Hydroxytetradecanoyl)-Glucosaminyltransferase | UDP-2,3-bis(3-hydroxytetradecanoyl)glucosamine + Lipid X <=> Lipid A disaccharide + UDP | cytosol | 2.4.1.182 | acip:CBP36_12955 or bacc:BRDCF_p905 | -
rxn27286_c: Lipid-A 4'-Kinase | Lipid A disaccharide + ATP <=> Lipid IV(A) + ADP + H+ | cytosol | 2.7.1.130 | aaa:Acav_2644 or vei:Veis_4893 or paeu:BN889_03330 | -
rxn03182_c: Cmp-3-Deoxy-D-Manno-Oct-2-Ulosonate:Lipid Iva 3-Deoxy-D-Manno-Oct-2-Ulosonate Transferase | CMP-KDO + Lipid IV(A) <=> KDO-lipid IV(A) + CMP + H+ | cytosol | 2.4.99.12 | aav:Aave_2820 | -
rxn03439_c: Cmp-3-Deoxy-D-Manno-Oct-2-Ulosonate:(Kdo)-Lipid Iva 3-Deoxy-D-Manno-Oct-2-Ulosonate Transferase | KDO-lipid IV(A) + CMP-KDO <=> kdo2-lipid iva + CMP + H+ | cytosol | 2.4.99.13 | aav:Aave_2820 | -
rxn20026_c: LAUROYLACYLTRAN-RXN | kdo2-lipid iva + Dodecanoyl-ACP <=> Lauroyl-KDO2-lipid IV(A) + ACP | cytosol | 2.3.1.-, 2.3.1.241 | acra:BSY15_775 or aav:Aave_0981 | -
rxn06729_c: (R)-3-Hydroxytetradecanoly-[Acyl-Carrier-Protein]:Udp-N-Acetyl-Glucosamine 3-O-(3-Hydroxytetradecanoyl)Transferase | UDP-N-acetylglucosamine + H+ + HMA <=> UDP-3-O-(beta-hydroxymyristoyl)-N-acetylglucosamine + ACP | cytosol | 2.3.1.129 | oto:ADJ79_01515 | -
rxn31098_c: LpxC deacetylase | H2O + UDP-3-O-(beta-hydroxymyristoyl)-N-acetylglucosamine <=> Acetate + UDP-3-O-(beta-hydroxymyristoyl)-D-glucosamine | cytosol | 3.5.1.108 | acio:EAG14_18095 or bhd:BHYOB78_09730 | -
rxn06723_c: (3R)-3-Hydroxymyristoyl-[Acyl-Carrier Protein]:Udp-3-O-[(3R)-3-Hydroxymyristoyl]-Alpha-D-Glucosamine N-Acetyltransferase | UDP-2,3-bis(3-hydroxytetradecanoyl)glucosamine + ACP <=> UDP-3-O-(beta-hydroxymyristoyl)-D-glucosamine + HMA | cytosol | 2.3.1.191 | dac:Daci_4938 | -
rxn32365_c: 2-Dehydro-3-deoxy-D-octonate-8-phosphate | H2O + Phosphoenolpyruvate + D-Arabinose5-phosphate => 3-Deoxy-D-manno-octulosonate8-phosphate + Phosphate | cytosol | 2.5.1.55, 4.1.2.16 | jab:VN23_18060 or adn:Alide_1093 | -
rxn32076_c: 3-Deoxy-Manno-Octulosonate-8-Phosphatase | H2O + 3-Deoxy-D-manno-octulosonate8-phosphate => Phosphate + KDO | cytosol | 3.1.3.45 | melm:C7H73_00685 | -
rxn02405_c: CTP:3-deoxy-D-manno-octulosonate cytidylyltransferase | KDO + CTP => CMP-KDO + PPi + H+ | cytosol | 2.7.7.38 | mela:C6568_01665 or lyj:FKV23_08795 or ppb:PPUBIRD1_3811 | -

Genes: aaa:Acav_2644, vei:Veis_4893, paeu:BN889_03330, rhy:RD110_12185, mela:C6568_01665, lyj:FKV23_08795, ppb:PPUBIRD1_3811, acip:CBP36_12955, bacc:BRDCF_p905, jab:VN23_18060, adn:Alide_1093, oto:ADJ79_01515, dac:Daci_4938, melm:C7H73_00685, acio:EAG14_18095, bhd:BHYOB78_09730, acra:BSY15_775, aav:Aave_0981, aav:Aave_2820